One subsystem of Methylobacillus flagellatus KT SEED model (ModelSEED/ProjectNotebooks), a genome-scale metabolic model of Methylobacillus flagellatus KT: 10 reactions and 8 genes.

1. (S)-Malate hydro-lyase, EC 4.2.1.2
   L-Malate <=> H2O + Fumarate  (cytosol)
   Genes: peg.1946

2. Succinate:CoA ligase (ADP-forming), EC 6.2.1.5
   ATP + CoA + Succinate <=> ADP + Phosphate + Succinyl-CoA  (cytosol)
   Genes: peg.1916 and peg.1917

3. Dihydrolipoamide:NAD+ oxidoreductase, EC 1.8.1.4
   NAD + Dihydrolipoamide <=> NADH + H+ + Lipoamide  (cytosol)
   Genes: peg.2100

4. (S)-Malate:(acceptor) oxidoreductase, EC 1.1.99.16
   FAD + L-Malate <=> Oxaloacetate + FADH2  (cytosol)
   Genes: peg.12

5. Citrate oxaloacetate-lyase ((pro-3S)-CH2COO- -> acetyl-CoA), EC 2.3.3.1
   H2O + Acetyl-CoA + Oxaloacetate => CoA + H+ + Citrate  (cytosol)
   Genes: peg.64

6. citrate hydro-lyase, EC 4.2.1.3
   Citrate <=> Isocitrate  (cytosol)
   Genes: peg.1842

7. Isocitrate:NADP+ oxidoreductase (decarboxylating), EC 1.1.1.42
   NADP + Isocitrate <=> NADPH + H+ + Oxalosuccinate  (cytosol)
   Genes: peg.2162

8. Oxalosuccinate:NADP+ oxidoreductase (decarboxylating), EC 1.1.1.42
   H+ + Oxalosuccinate => CO2 + 2-Oxoglutarate  (cytosol)
   Genes: peg.2162

9. isocitrate hydro-lyase, EC 4.2.1.3
   Isocitrate <=> H2O + cis-Aconitate  (cytosol)
   Genes: peg.1842

10. citrate hydro-lyase, EC 4.2.1.3
   Citrate <=> H2O + cis-Aconitate  (cytosol)
   Genes: peg.1842

Genes: peg.2162, peg.1842, peg.1946, peg.64, peg.1916, peg.1917, peg.2100, peg.12

Subsystem: TCA Cycle